AGORA2 Escherichia coli EC1862: Glycolysis/gluconeogenesis
Organism: Escherichia coli EC1862
38 reactions and 63 genes.

reaction | equation | compartment | EC | gene rule | PMID
6-phospho-beta-glucosidase | Water + Salicin 6-phosphate => 2-(Hydroxymethyl)phenol + D-Glucose 6-phosphate | cytosol | 3.2.1.86 | WP_001301828.1 or WP_000110348.1 or BE33_RS07965 or WP_000078749.1 | -
alpha-D-Glucose 6-phosphate ketol-isomerase | D-Glucose 6-phosphate <=> beta-D-glucose 6-phosphate | cytosol | 5.3.1.9 | BE33_RS02220 or WP_000789986.1 | -
beta-D-Glucose 6-phosphate ketol-isomerase | beta-D-glucose 6-phosphate <=> D-Fructose 6-phosphate | cytosol | 5.3.1.9 | WP_000789986.1 or BE33_RS02220 | -
Phosphofructokinase | ATP + D-Fructose 6-phosphate => ADP + D-Fructose 1,6-bisphosphate + proton | cytosol | 2.7.1.11 | 1005547.3.2125_23.peg or 1005547.3.4678_22.peg | -
Fructose-Bisphosphate Aldolase | D-Fructose 1,6-bisphosphate <=> Dihydroxyacetone phosphate + Glyceraldehyde 3-phosphate | cytosol | 4.1.2.13 | 1005547.3.2667_4.peg or 1005547.3.3613_5.peg or 1005547.3.4187_5.peg | -
Triose-Phosphate Isomerase | Dihydroxyacetone phosphate <=> Glyceraldehyde 3-phosphate | cytosol | 5.3.1.1 | 1005547.3.4682_45.peg | -
Glyceraldehyde-3-Phosphate Dehydrogenase | Glyceraldehyde 3-phosphate + Nicotinamide adenine dinucleotide + hydrogenphosphate <=> 3-Phospho-D-glyceroyl phosphate + proton + Nicotinamide adenine dinucleotide - reduced | cytosol | 1.2.1.12, 1.2.1.59 | - | -
Acylphosphatase | 3-Phospho-D-glyceroyl phosphate + Water => 3-Phospho-D-glycerate + proton + hydrogenphosphate | cytosol | 3.6.1.7 | BE33_RS20050 | -
Phosphoglycerate Kinase | 3-Phospho-D-glycerate + ATP <=> 3-Phospho-D-glyceroyl phosphate + ADP | cytosol | 2.7.2.3 | 1005547.3.3614_30.peg | -
Diphosphoglyceromutase | 3-Phospho-D-glyceroyl phosphate <=> 2,3-bisphosphonato-D-glycerate(5-) + proton | cytosol | 5.4.2.4 | BE33_RS12675 or BE33_RS12730 | -
Phosphoglycerate Mutase | D-Glycerate 2-phosphate <=> 3-Phospho-D-glycerate | cytosol | 5.4.2.1, 5.4.2.11, 5.4.2.12 | 1005547.3.4336_34.peg or 1005547.3.5175_33.peg or 1005547.3.779_33.peg | -
Fructose-Bisphosphatase | D-Fructose 1,6-bisphosphate + Water => D-Fructose 6-phosphate + hydrogenphosphate | cytosol | 3.1.3.11 | 1005547.3.3623_10.peg or 1005547.3.4688_10.peg or 1005547.3.5020_8.peg | -
Glucose-6-Phosphate Isomerase | D-Glucose 6-phosphate <=> D-Fructose 6-phosphate | cytosol | 5.3.1.9 | 1005547.3.4790_27.peg | -
phosphoglucomutase | beta D-Glucose 1-phosphate <=> beta-D-glucose 6-phosphate | cytosol | 5.4.2.2 | (WP_000775783.1 or BE33_RS16670) or (BE33_RS16670 or WP_000775783.1) | -
Phosphoglucomutase | D-Glucose 1-phosphate <=> D-Glucose 6-phosphate | cytosol | 5.4.2.2, 5.4.2.5, 5.4.2.8 | BE33_RS21675 or (WP_000775783.1 or BE33_RS16670) | -
Salicin 6 phosphate glucohydrolase | Water + Salicin 6-phosphate => 2-(Hydroxymethyl)phenol + beta-D-glucose 6-phosphate | cytosol | 3.2.1.86 | BE33_RS08925 or (WP_000078749.1 or BE33_RS07965 or WP_000110348.1 or WP_001301828.1) or (WP_001301828.1 or WP_000110348.1 or BE33_RS07965 or WP_000078749.1) | -
Arbutin 6-phosphate glucohydrolase | Arbutin 6-phosphate + Water => D-Glucose 6-phosphate + Hydroquinone | cytosol | 3.2.1.86 | WP_000078749.1 or BE33_RS07965 or WP_000110348.1 or WP_001301828.1 | -
Arbutin 6-phosphate glucohydrolase | Arbutin 6-phosphate + Water => beta-D-glucose 6-phosphate + Hydroquinone | cytosol | 3.2.1.86 | BE33_RS08925 or (WP_001301828.1 or WP_000078749.1 or BE33_RS07965 or WP_000110348.1) or (WP_000110348.1 or WP_000078749.1 or BE33_RS07965 or WP_001301828.1) | -
alpha-D-Hexose 1-phosphate 1,6-phosphomutase | alpha-D-Hexose 1-phosphate <=> alpha-D-Hexose 6-phosphate | cytosol | - | BE33_RS16670 or WP_000775783.1 | -
alcohol dehydrogenase (ethanol) | Ethanol + Nicotinamide adenine dinucleotide <=> Acetaldehyde + proton + Nicotinamide adenine dinucleotide - reduced | cytosol | 1.1.1.1, 1.1.1.71 | (BE33_RS23355 or BE33_RS16150 or BE33_RS04550 or BE33_RS17420 or BE33_RS00990) or (BE33_RS00990 or BE33_RS04550 or BE33_RS17420 or BE33_RS23355 or BE33_RS16150) | -
Aldehyde Dehydrogenase (Acetaldehyde, NAD) | Acetaldehyde + Water + Nicotinamide adenine dinucleotide => Acetate + 2 proton + Nicotinamide adenine dinucleotide - reduced | cytosol | 1.2.1.3, 1.2.1.5 | WP_001075666.1 or WP_000115947.1 or WP_001301920.1 or WP_000153502.1 or WP_000048659.1 | -
Acetyl Coenzyme A Synthetase | Acetate + ATP + Coenzyme A => Acetyl-CoA + AMP + Diphosphate | cytosol | 6.2.1.1 | BE33_RS01940 or WP_000078217.1 | -
pyruvate dehydrogenase (dihydrolipoamide) reversible | S-Acetyldihydrolipoamide + Coenzyme A <=> Acetyl-CoA + dihydrolipoamide | cytosol | 2.3.1.12 | BE33_RS24510 | -
pyruvate dehydrogenase (dihydrolipoamide dehydrogenase) | dihydrolipoamide + Nicotinamide adenine dinucleotide => proton + lipoamide + Nicotinamide adenine dinucleotide - reduced | cytosol | 1.8.1.4 | BE33_RS24505 or BE33_RS24505 or BE33_RS23505 | -
aldehyde dehydrogenase D glyceraldehyde NAD | D-Glyceraldehyde + Water + Nicotinamide adenine dinucleotide => D-glycerate + 2 proton + Nicotinamide adenine dinucleotide - reduced | cytosol | - | WP_000048659.1 or WP_000153502.1 or WP_001301920.1 or WP_000115947.1 or WP_001075666.1 | -
6-phospho-beta-glucosidase | 6-Phospho-beta-D-glucosyl-(1,4)-D-glucose + Water => D-Glucose 6-phosphate + D-glucose | cytosol | 3.2.1.86 | (WP_001301828.1 or WP_000078749.1 or BE33_RS07965 or WP_000110348.1) or (WP_001301828.1 or BE33_RS07965 or WP_000078749.1 or WP_000110348.1) | -
aldose 1-epimerase (glucose), reversible | beta D-glucose <=> D-glucose | cytosol | 5.1.3.3 | (WP_001167549.1 or BE33_RS21330) or BE33_RS21315 | -
Hexokinase (D-Glucose:ATP) | ATP + D-glucose => ADP + D-Glucose 6-phosphate + proton | cytosol | 2.7.1.1, 2.7.1.2 | BE33_RS10335 or WP_000170346.1 | -
Enolase | D-Glycerate 2-phosphate <=> Water + Phosphoenolpyruvate | cytosol | 4.2.1.11 | 1005547.3.3453_3.peg | -
Pyruvate Kinase | ADP + proton + Phosphoenolpyruvate => ATP + Pyruvate | cytosol | 2.7.1.40 | 1005547.3.2076_36.peg or 1005547.3.2270_36.peg | -
L-Lactate Dehydrogenase | L-lactate + Nicotinamide adenine dinucleotide <=> proton + Nicotinamide adenine dinucleotide - reduced + Pyruvate | cytosol | 1.1.1.27 | BE33_RS04475 or BE33_RS04475 | -
phosphoenolpyruvate synthase | ATP + Water + Pyruvate => AMP + 2 proton + Phosphoenolpyruvate + hydrogenphosphate | cytosol | 2.7.9.2 | BE33_RS14905 or WP_000069325.1 | -
fructose-1-phosphate kinase | ATP + D-Fructose 1-phosphate => ADP + D-Fructose 1,6-bisphosphate + proton | cytosol | 2.7.1.56 | ((WP_000091263.1 or BE33_RS11685) and unknown gene) or (BE33_RS21325 or WP_000053415.1) | -
Glucose-1-phosphatase, irreversible | D-Glucose 1-phosphate + Water => D-glucose + hydrogenphosphate | cytosol | - | BE33_RS19555 | -
glucose-1-phosphate adenylyltransferase | ATP + D-Glucose 1-phosphate + proton => ADP alpha-D-glucoside(2-) + Diphosphate | cytosol | 2.7.7.27 | unknown gene and (WP_000253975.1 or BE33_RS05525) | -
ATPD-glucose 6-phosphotransferase | ATP + beta D-glucose => ADP + beta-D-glucose 6-phosphate + proton | cytosol | 2.7.1.1 | WP_000170346.1 or BE33_RS10335 | -
3-Phospho-D-erythronate hydro-lyase | 3-Phospho-D-erythronate <=> Water + Phosphoenol-4-deoxy-3-tetrulosonate | cytosol | - | BE33_RS11240 or WP_001255621.1 | -
Phosphofructokinase | ATP + D-Tagatose 6-phosphate => ADP + proton + D-Tagatose 1,6-biphosphate | cytosol | 2.7.1.11 | ((WP_000091263.1 or BE33_RS11685) and unknown gene) or BE33_RS02780 or (WP_000053415.1 or BE33_RS21325) | -